Galactose metabolism in Veillonella dispar
Subsystem of 39778.224 (emmamglass/Bacterial_Pathogens_GENRE_Database), a genome-scale metabolic model of Veillonella dispar. It holds 7 reactions and 6 genes.
The model file names no subsystems; reactions are grouped by the subsystem or pathway that their identifiers have in BiGG, VMH, KEGG or MetaCyc, so a group may be only a fragment of its pathway.
The model names genes by KEGG entries, such as vdn:NCTC11831_01282. These are probably homologs, not this organism's own genes.

1. 4-epimerase, EC 5.1.3.2
   UDP-glucose <-> UDP-galactose  (cytosol)
   Genes: vdn:NCTC11831_01282 or vdn:NCTC11831_01278 or vpr:Vpar_0659

2. UDP-D-galactopyranose furanomutase, EC 5.4.99.9
   UDP-galactose <-> UDP-D-galacto-1,4-furanose  (cytosol)
   Genes: vdn:NCTC11831_00023

3. UDPglucose:alpha-D-galactose-1-phosphate uridylyltransferase, EC 2.7.7.12
   D-Galactose 1-phosphate + UDP-glucose <-> UDP-galactose + Glucose-1-phosphate  (cytosol)
   Genes: dfd:Desfe_0627

4. CTP:D-Tagatose 6-phosphate 1-phosphotransferase, EC 2.7.1.11
   D-Tagatose 6-phosphate + CTP <-> D-Tagatose 1,6-biphosphate + H+ + CDP  (cytosol)
   Genes: vdn:NCTC11831_00821

5. ITP:D-Tagatose 6-phosphate 1-phosphotransferase, EC 2.7.1.11
   ITP + D-Tagatose 6-phosphate <-> IDP + H+ + D-Tagatose 1,6-biphosphate  (cytosol)
   Genes: vdn:NCTC11831_00821

6. UTP:D-Tagatose 6-phosphate 1-phosphotransferase, EC 2.7.1.11
   UTP + D-Tagatose 6-phosphate <-> UDP + H+ + D-Tagatose 1,6-biphosphate  (cytosol)
   Genes: vdn:NCTC11831_00821

7. ATP:D-tagatose-6-phosphate 1-phosphotransferase, EC 2.7.1.11, 2.7.1.144, 2.7.1.56
   ATP + D-Tagatose 6-phosphate <-> ADP + H+ + D-Tagatose 1,6-biphosphate  (cytosol)
   Genes: vdn:NCTC11831_00821

Genes: vdn:NCTC11831_01282, vdn:NCTC11831_01278, vpr:Vpar_0659, vdn:NCTC11831_00821, vdn:NCTC11831_00023, dfd:Desfe_0627